One subsystem of blankName (saracardoso/Metabolic_Models), a genome-scale metabolic model of Homo sapiens: 10 reactions and 3 genes.

1. 3- (4-Hydroxyphenyl-)Lactate Formation
   4-hydroxyphenylpyruvate + H+ + NADH => NAD+ + 4-hydroxyphenyllactate  (mitochondria)
   Evidence: PMID 11583838, 12232327 Closed in the default model.

2. 4-Hydroxycinnamate Formation
   4-hydroxyphenyllactate => H2O + 4-coumarate  (mitochondria)
   Evidence: PMID 11583838, 12232327 Closed in the default model.

3. P-Coumaroyl Coenzyme A Formation, EC 6.2.1.12
   ATP + CoA + 4-coumarate => AMP + PPi + 4-coumaroyl-CoA  (mitochondria)
   Evidence: PMID 11583838, 12232327 Closed in the default model.

4. 4-Hydroxybenzoyl Coenzyme A Formation
   CoA + H2O + NAD+ + 4-coumaroyl-CoA => acetyl-CoA + H+ + NADH + 4-hydroxybenzoyl-CoA  (mitochondria)
   Evidence: PMID 11583838, 12232327 Closed in the default model.

5. 4-Hydroxybenzoate Formation
   H2O + 4-hydroxybenzoyl-CoA => 4-hydroxybenzoate + CoA + H+  (mitochondria)
   Evidence: PMID 11583838, 12232327 Closed in the default model.

6. Hydroxylation of 3-Decaprenyl-4-Hydroxybenzoate (NADH)
   3-decaprenyl-4-hydroxybenzoate + H+ + NADH + O2 => 3,4-dihydroxy-5-all-trans-decaprenylbenzoate + H2O + NAD+  (mitochondria)
   Evidence: PMID 11051212 Closed in the default model.

7. Ubiquinone Biosynthesis Monooxgenase Coq6
   2-methoxy-6-(all-trans-decaprenyl)phenol + O2 => H2O + 2-Decaprenyl-6-Methoxy-1,4-Benzoquinone  (mitochondria)
   Genes: COQ6
   Evidence: PMID 11051212, 1965190, 7380842

8. Ubiquinone Biosynthesis Methyltransferase Coq5
   SAM + 2-Decaprenyl-6-Methoxy-1,4-Benzoquinone => H+ + SAH + 2-Decaprenyl-6-Methoxy-3-Methyl-1,4-Benzoquinone  (mitochondria)
   Evidence: PMID 10777520, 1965190, 7380842

9. Ubiquinone Biosynthesis Coq7, EC 3.1.1.1
   H+ + NADPH + O2 + 2-Decaprenyl-6-Methoxy-3-Methyl-1,4-Benzoquinone => H2O + NADP+ + 2-Decaprenyl-5-Hydroxy-6-Methoxy-3-Methyl-1,4-Benzoquinone  (mitochondria)
   Genes: COQ7
   Evidence: PMID 11051212, 1965190, 7380842

10. Methyltransferase Coq3
   SAM + 2-Decaprenyl-5-Hydroxy-6-Methoxy-3-Methyl-1,4-Benzoquinone => H+ + SAH + ubiquinone  (mitochondria)
   Genes: COQ3
   Evidence: PMID 10777520, 11051212, 1965190, 7380842

Subsystem: Ubiquinone synthesis